382_genome (pavan-kumar-s/community_modelling): biotin-carboxyl carrier protein assembly
Organism: an organism or community that the file does not name
6 reactions and 4 genes.

- Acetyl-CoA + carboxybiotin => Malonyl-CoA + BIOT in the cytosol. Acetyl-CoA carbon-dioxide ligase (EC 2.1.3.15), encoded by NODE_1_3498051_3499007 and NODE_1_977664_976753.
- ATP + BIOT => PPi + Biotinyl-5-AMP in the cytosol. Biotin:CoA ligase (AMP-forming) (EC 6.3.4.15), encoded by NODE_1_2763556_2764515.
- Biotinyl-5-AMP + Apo-[carboxylase] => H+ + AMP + Holo-[carboxylase] in the cytosol. Biotinyl-5'-AMP:apo-[carboxylase] ligase (AMP-forming) (EC 6.3.4.15), encoded by NODE_1_2763556_2764515.
- ATP + H2CO3 + Holo-[carboxylase] => Phosphate + H+ + ADP + Carboxybiotin-carboxyl-carrier protein in the cytosol. biotin-carboxyl-carrier-protein:carbon-dioxide ligase (ADP-forming) (EC 6.3.4.14), encoded by NODE_1_1941854_1943197.
- Acetyl-CoA + Carboxybiotin-carboxyl-carrier protein => Malonyl-CoA + Holo-[carboxylase] in the cytosol. Acetyl-CoA:carbon-dioxide ligase (ADP-forming) (EC 2.1.3.15), encoded by NODE_1_3498051_3499007 and NODE_1_977664_976753.
- ATP + BIOT + Apo-[acetyl-CoA carboxylase] => PPi + H+ + AMP + Holo-[acetyl-CoA carboxylase] in the cytosol. Biotin:apo-[acetyl-CoA:carbondioxide ligase (ADP-forming)] ligase (AMP-forming) (EC 6.3.4.15), encoded by NODE_1_2763556_2764515.

Genes: NODE_1_2763556_2764515, NODE_1_3498051_3499007, NODE_1_977664_976753, NODE_1_1941854_1943197